AGORA2 Escherichia coli STEC 94C: Plant polysaccharide degradation
Organism: Escherichia coli STEC 94C
3 reactions and 1 gene.

1. a-galactosidase (melibiose), EC 3.2.1.22
   H2O + Melibiose -> D-Galactose + D-glucose  (cytosol)
   Genes: BC19_RS24115
   MetaNetX MNXR93706

2. a-galactosidase (stachyose), EC 3.2.1.22
   H2O + Stachyose <-> D-Galactose + Raffinose  (cytosol)
   Genes: BC19_RS24115
   MetaNetX MNXR35877

3. Raffinose galactohydrolase, EC 3.2.1.22
   H2O + Raffinose -> D-Galactose + Sucrose  (cytosol)
   Genes: BC19_RS24115
   MetaNetX MNXR32322